genome3 (anttonalberdi/metadeep): pyrimidine deoxyribonucleotides de novo biosynthesis II
Organism: an organism or community that the file does not name
3 reactions and 2 genes.
The model file names no subsystems; reactions are grouped by the subsystem or pathway that their identifiers have in BiGG, VMH, KEGG or MetaCyc, so a group may be only a fragment of its pathway.

- formate + UTP + H+ -> dUTP + CO2 + H2O in the cytosol. UTP reductase, encoded by (NODE_234_length_48335_cov_12.796541_38) or (NODE_997_length_22053_cov_12.542277_3).
- formate + a ribonucleoside triphosphate + H+ -> a 2'-deoxyribonucleoside 5'-triphosphate + CO2 + H2O in the cytosol. ribonucleoside-triphosphate reductase, encoded by (NODE_234_length_48335_cov_12.796541_38) or (NODE_997_length_22053_cov_12.542277_3).
- formate + CTP + H+ -> dCTP + CO2 + H2O in the cytosol. CTP reductase, encoded by (NODE_234_length_48335_cov_12.796541_38) or (NODE_997_length_22053_cov_12.542277_3).

Genes: NODE_234_length_48335_cov_12.796541_38, NODE_997_length_22053_cov_12.542277_3